Lipoic acid metabolism - Serratia sp. NGAS9
KEGG pathway sern00785
Organism: Serratia sp. NGAS9 (Prokaryotes > Bacteria > Enterobacteria > Serratia)
The steps and any description are KEGG's general ones. This genome's genes are matched to them by orthology.
Only part of this genome's gene assignments is listed here.
Class: Metabolism > Metabolism of cofactors and vitamins

Pyruvate oxidation, pyruvate => acetyl-CoA (module M00307, complete in this genome):
1) Pyruvate + Thiamin diphosphate => 2-(alpha-Hydroxyethyl)thiamine diphosphate. Pyruvate + Thiamin diphosphate <=> 2-(alpha-Hydroxyethyl)thiamine diphosphate + CO2 (R00014, EC 1.2.4.1). Catalysed by pyruvate dehydrogenase E1 component: aceE (GUC32_14960), aceE (GUC32_20615).
2) 2-(alpha-Hydroxyethyl)thiamine diphosphate + Enzyme N6-(lipoyl)lysine <=> [Dihydrolipoyllysine-residue acetyltransferase] S-acetyldihydrolipoyllysine + Thiamin diphosphate (R03270, EC 1.2.4.1). Catalysed by pyruvate dehydrogenase E1 component: aceE.
3) [Dihydrolipoyllysine-residue acetyltransferase] S-acetyldihydrolipoyllysine => Acetyl-CoA + Enzyme N6-(dihydrolipoyl)lysine. Acetyl-CoA + Enzyme N6-(dihydrolipoyl)lysine <=> CoA + [Dihydrolipoyllysine-residue acetyltransferase] S-acetyldihydrolipoyllysine (R02569, EC 2.3.1.12). Catalysed by pyruvate dehydrogenase E2 component (dihydrolipoyllysine-residue acetyltransferase): aceF (GUC32_20610).
Alternative to steps 1-3: Pyruvate => Acetyl-CoA. Pyruvate + CoA + NAD+ <=> Acetyl-CoA + CO2 + NADH + H+ (R00209, EC 1.2.1.104). Catalysed by pyruvate dehydrogenase E1 component: aceE; dihydrolipoyl dehydrogenase: lpdA (GUC32_20605); pyruvate dehydrogenase E2 component (dihydrolipoyllysine-residue acetyltransferase): aceF. Alternatively: 2 Reduced ferredoxin + Acetyl-CoA + CO2 + 2 H+ <=> 2 Oxidized ferredoxin + Pyruvate + CoA (R01196, EC 1.2.7.1). Catalysed by pyruvate-ferredoxin/flavodoxin oxidoreductase: nifJ (GUC32_12770). Alternatively: Pyruvate + CoA + Oxidized flavodoxin <=> Acetyl-CoA + CO2 + Reduced flavodoxin (R10866, EC 1.2.8.1). Catalysed by pyruvate-ferredoxin/flavodoxin oxidoreductase: nifJ.
4) Enzyme N6-(dihydrolipoyl)lysine <=> Enzyme N6-(lipoyl)lysine. Enzyme N6-(dihydrolipoyl)lysine + NAD+ <=> Enzyme N6-(lipoyl)lysine + NADH + H+ (R07618, EC 1.8.1.4). Catalysed by dihydrolipoyl dehydrogenase: lpdA.

Lipoic acid biosynthesis, plants and bacteria, octanoyl-ACP => dihydrolipoyl-E2/H (module M00881, complete in this genome):
1) Octanoyl-[acp] => [Lipoyl-carrier protein E2]-N6-octanoyl-L-lysine. Octanoyl-[acp] + Lipoyl-carrier protein E2 <=> [Lipoyl-carrier protein E2]-N6-octanoyl-L-lysine + Acyl-carrier protein (R12427, EC 2.3.1.181). Catalysed by lipoyl(octanoyl) transferase: lipB (GUC32_05305).
2) [Lipoyl-carrier protein E2]-N6-octanoyl-L-lysine => Enzyme N6-(dihydrolipoyl)lysine. [Lipoyl-carrier protein E2]-N6-octanoyl-L-lysine + [Fe-S] cluster scaffold protein carrying a [4Fe-4S]2+ cluster + 2 S-Adenosyl-L-methionine + 2 Reduced [2Fe-2S] ferredoxin + 8 H+ <=> Enzyme N6-(dihydrolipoyl)lysine + [Fe-S] cluster scaffold protein + 2 Hydrogen sulfide + 4 Fe2+ + 2 L-Methionine + 2 5'-Deoxyadenosine + 2 Oxidized [2Fe-2S] ferredoxin (R12423, EC 2.8.1.8). Catalysed by lipoyl synthase: lipA (GUC32_05300).
3) From the substrate of step 1: Octanoyl-[acp] => [Glycine cleavage system H]-N6-octanoyl-L-lysine. Octanoyl-[acp] + Glycine cleavage system H <=> [Glycine cleavage system H]-N6-octanoyl-L-lysine + Acyl-carrier protein (R12428, EC 2.3.1.181). Catalysed by lipoyl(octanoyl) transferase: lipB.
4) [Glycine cleavage system H]-N6-octanoyl-L-lysine => Dihydrolipoylprotein. [Glycine cleavage system H]-N6-octanoyl-L-lysine + [Fe-S] cluster scaffold protein carrying a [4Fe-4S]2+ cluster + 2 S-Adenosyl-L-methionine + 2 Reduced [2Fe-2S] ferredoxin + 8 H+ <=> Dihydrolipoylprotein + [Fe-S] cluster scaffold protein + 2 Hydrogen sulfide + 4 Fe2+ + 2 L-Methionine + 2 5'-Deoxyadenosine + 2 Oxidized [2Fe-2S] ferredoxin (R12424, EC 2.8.1.8). Catalysed by lipoyl synthase: lipA.

Glycine cleavage system (module M00621, complete in this genome):
1) Glycine + Lipoylprotein <=> [Protein]-S8-aminomethyldihydrolipoyllysine + CO2 (R03425, EC 1.4.4.2). Catalysed by glycine cleavage system P protein (glycine dehydrogenase): gcvP (GUC32_20130).
2) [Protein]-S8-aminomethyldihydrolipoyllysine + Tetrahydrofolate <=> Dihydrolipoylprotein + 5,10-Methylenetetrahydrofolate + Ammonia (R04125, EC 2.1.2.10). Catalysed by glycine cleavage system T protein (aminomethyltransferase): gcvT (GUC32_20140).
3) Dihydrolipoylprotein <=> Lipoylprotein. Dihydrolipoylprotein + NAD+ <=> Lipoylprotein + NADH + H+ (R03815, EC 1.8.1.4). Catalysed by dihydrolipoyl dehydrogenase: lpdA.
4) From the substrate of step 2: Glycine + Tetrahydrofolate => Ammonia + 5,10-Methylenetetrahydrofolate. Glycine + Tetrahydrofolate + NAD+ <=> 5,10-Methylenetetrahydrofolate + Ammonia + CO2 + NADH + H+ (R01221, EC 1.4.1.27). Catalysed by glycine cleavage system P protein (glycine dehydrogenase): gcvP; dihydrolipoyl dehydrogenase: lpdA; glycine cleavage system T protein (aminomethyltransferase): gcvT; glycine cleavage system H protein: gcvH (GUC32_20135).

Further reactions:
2-Oxoglutarate + Thiamin diphosphate => 3-Carboxy-1-hydroxypropyl-ThPP. 2-Oxoglutarate + Thiamin diphosphate <=> 3-Carboxy-1-hydroxypropyl-ThPP + CO2 (R00621, EC 1.2.4.2). Catalysed by 2-oxoglutarate dehydrogenase E1 component: sucA (GUC32_05675).
3-Carboxy-1-hydroxypropyl-ThPP + Enzyme N6-(lipoyl)lysine <=> [Dihydrolipoyllysine-residue succinyltransferase] S-succinyldihydrolipoyllysine + Thiamin diphosphate (R03316, EC 1.2.4.2). Catalysed by 2-oxoglutarate dehydrogenase E1 component: sucA.
[Dihydrolipoyllysine-residue succinyltransferase] S-glutaryldihydrolipoyllysine => Enzyme N6-(dihydrolipoyl)lysine + Glutaryl-CoA. Glutaryl-CoA + Enzyme N6-(dihydrolipoyl)lysine <=> CoA + [Dihydrolipoyllysine-residue succinyltransferase] S-glutaryldihydrolipoyllysine (R02571, EC 2.3.1.61). Catalysed by 2-oxoglutarate dehydrogenase E2 component (dihydrolipoamide succinyltransferase): odhB (GUC32_05680).
[Dihydrolipoyllysine-residue succinyltransferase] S-succinyldihydrolipoyllysine => Succinyl-CoA + Enzyme N6-(dihydrolipoyl)lysine. Succinyl-CoA + Enzyme N6-(dihydrolipoyl)lysine <=> CoA + [Dihydrolipoyllysine-residue succinyltransferase] S-succinyldihydrolipoyllysine (R02570, EC 2.3.1.61). Catalysed by 2-oxoglutarate dehydrogenase E2 component (dihydrolipoamide succinyltransferase): odhB.

Modules complete in this genome:
Glycine cleavage system (M00621)
Pyruvate oxidation, pyruvate => acetyl-CoA (M00307)
Lipoic acid biosynthesis, plants and bacteria, octanoyl-ACP => dihydrolipoyl-E2/H (M00881)
